Cell Envelope Biosynthesis in Enterocloster bolteae
Subsystem of Clostridium bolteae ATCC BAA-613 (cgj-tang/MAMBO_MCMC_run), a genome-scale metabolic model of Enterocloster bolteae. It holds 44 reactions and 39 genes.
The model file names no subsystems; reactions are grouped by the subsystem or pathway that their identifiers have in BiGG, VMH, KEGG or MetaCyc, so a group may be only a fragment of its pathway.

1. 3-oxoacyl-[acyl-carrier-protein] reductase (n-C4:0), EC 1.1.1.100
   Acetoacetyl-ACP + proton + Nicotinamide adenine dinucleotide phosphate - reduced ⇌ (3R)-3-Hydroxyacyl-[acyl-carrier protein] + Nicotinamide adenine dinucleotide phosphate  (cytosol)
   Genes: 0000000.0.peg.1374 [g8] or (0000000.0.peg.1691 [g9] and 0000000.0.peg.6072 [g10] and 0000000.0.peg.6074 [g11]) or 0000000.0.peg.2543 [g12] or 0000000.0.peg.3000 [g13] or (0000000.0.peg.3096 [g14] and 0000000.0.peg.3100 [g15]) or 0000000.0.peg.4056 [g16] or 0000000.0.peg.4258 [g17] or (0000000.0.peg.431 [g18] and 0000000.0.peg.4542 [g19]) or 0000000.0.peg.4948 [g20]

2. 3-hydroxyacyl-[acyl-carrier-protein] dehydratase (n-C4:0), EC 4.2.1.59
   (3R)-3-Hydroxyacyl-[acyl-carrier protein] → But-2-enoyl-[acyl-carrier protein] + Water  (cytosol)
   Genes: 0000000.0.peg.1688 [g6]

3. 3-oxoacyl-[acyl-carrier-protein] synthase (n-C10:0), EC 2.3.1.41
   proton + Malonyl-[acyl-carrier protein] + Octanoyl-ACP (n-C8:0ACP) → 3-Oxodecanoyl-[acyl-carrier protein] + acyl carrier protein + carbon dioxide  (cytosol)
   Genes: 0000000.0.peg.1690 [g21] and 0000000.0.peg.1695 [g22]

4. 3-oxoacyl-[acyl-carrier-protein] reductase (n-C10:0), EC 1.1.1.100
   3-Oxodecanoyl-[acyl-carrier protein] + proton + Nicotinamide adenine dinucleotide phosphate - reduced ⇌ (R)-3-Hydroxydecanoyl-[acyl-carrier protein] + Nicotinamide adenine dinucleotide phosphate  (cytosol)
   Genes: 0000000.0.peg.1374 [g8] or (0000000.0.peg.1691 [g9] and 0000000.0.peg.6072 [g10] and 0000000.0.peg.6074 [g11]) or 0000000.0.peg.2543 [g12] or 0000000.0.peg.3000 [g13] or (0000000.0.peg.3096 [g14] and 0000000.0.peg.3100 [g15]) or 0000000.0.peg.4056 [g16] or 0000000.0.peg.4258 [g17] or (0000000.0.peg.431 [g18] and 0000000.0.peg.4542 [g19]) or 0000000.0.peg.4948 [g20]

5. 3-hydroxyacyl-[acyl-carrier-protein] dehydratase (n-C10:0), EC 4.2.1.59
   (R)-3-Hydroxydecanoyl-[acyl-carrier protein] → Water + trans-Dec-2-enoyl-[acyl-carrier protein]  (cytosol)
   Genes: 0000000.0.peg.1688 [g6]

6. acyl-[acyl-carrier-protein] synthetase  (n-C12:0), EC 6.2.1.20
   acyl carrier protein + ATP + laurate → AMP + Dodecanoyl-ACP (n-C12:0ACP) + Diphosphate  (cytosol)

7. 3-oxoacyl-[acyl-carrier-protein] synthase (n-C14:0), EC 2.3.1.41
   Dodecanoyl-ACP (n-C12:0ACP) + proton + Malonyl-[acyl-carrier protein] → 3-Oxotetradecanoyl-[acyl-carrier protein] + acyl carrier protein + carbon dioxide  (cytosol)
   Genes: 0000000.0.peg.1690 [g21] and 0000000.0.peg.1695 [g22]

8. 3-oxoacyl-[acyl-carrier-protein] reductase (n-C14:0), EC 1.1.1.100
   3-Oxotetradecanoyl-[acyl-carrier protein] + proton + Nicotinamide adenine dinucleotide phosphate - reduced ⇌ (R)-3-Hydroxytetradecanoyl-[acyl-carrier protein] + Nicotinamide adenine dinucleotide phosphate  (cytosol)
   Genes: 0000000.0.peg.1374 [g8] or (0000000.0.peg.1691 [g9] and 0000000.0.peg.6072 [g10] and 0000000.0.peg.6074 [g11]) or 0000000.0.peg.2543 [g12] or 0000000.0.peg.3000 [g13] or (0000000.0.peg.3096 [g14] and 0000000.0.peg.3100 [g15]) or 0000000.0.peg.4056 [g16] or 0000000.0.peg.4258 [g17] or (0000000.0.peg.431 [g18] and 0000000.0.peg.4542 [g19]) or 0000000.0.peg.4948 [g20]

9. 3-hydroxyacyl-[acyl-carrier-protein] dehydratase (n-C14:0), EC 4.2.1.59
   (R)-3-Hydroxytetradecanoyl-[acyl-carrier protein] → Water + trans-Tetradec-2-enoyl-[acyl-carrier protein]  (cytosol)
   Genes: 0000000.0.peg.1688 [g6]

10. 3-oxoacyl-[acyl-carrier-protein] synthase (n-C12:0), EC 2.3.1.41
   Decanoyl-ACP (n-C10:0ACP) + proton + Malonyl-[acyl-carrier protein] → 3-Oxododecanoyl-[acyl-carrier protein] + acyl carrier protein + carbon dioxide  (cytosol)
   Genes: 0000000.0.peg.1690 [g21] and 0000000.0.peg.1695 [g22]

11. 3-oxoacyl-[acyl-carrier-protein] reductase (n-C12:0), EC 1.1.1.100
   3-Oxododecanoyl-[acyl-carrier protein] + proton + Nicotinamide adenine dinucleotide phosphate - reduced ⇌ (R)-3-Hydroxydodecanoyl-[acyl-carrier protein] + Nicotinamide adenine dinucleotide phosphate  (cytosol)
   Genes: 0000000.0.peg.1374 [g8] or (0000000.0.peg.1691 [g9] and 0000000.0.peg.6072 [g10] and 0000000.0.peg.6074 [g11]) or 0000000.0.peg.2543 [g12] or 0000000.0.peg.3000 [g13] or (0000000.0.peg.3096 [g14] and 0000000.0.peg.3100 [g15]) or 0000000.0.peg.4056 [g16] or 0000000.0.peg.4258 [g17] or (0000000.0.peg.431 [g18] and 0000000.0.peg.4542 [g19]) or 0000000.0.peg.4948 [g20]

12. 3-hydroxyacyl-[acyl-carrier-protein] dehydratase (n-C12:0), EC 4.2.1.59
   (R)-3-Hydroxydodecanoyl-[acyl-carrier protein] → Water + trans-Dodec-2-enoyl-[acyl-carrier protein]  (cytosol)
   Genes: 0000000.0.peg.1688 [g6]

13. 3-oxoacyl-[acyl-carrier-protein] synthase (n-C16:0), EC 2.3.1.41
   proton + Malonyl-[acyl-carrier protein] + Myristoyl-ACP (n-C14:0ACP) → 3-Oxohexadecanoyl-[acyl-carrier protein] + acyl carrier protein + carbon dioxide  (cytosol)
   Genes: 0000000.0.peg.1690 [g21] and 0000000.0.peg.1695 [g22]

14. 3-oxoacyl-[acyl-carrier-protein] reductase (n-C16:0), EC 1.1.1.100
   3-Oxohexadecanoyl-[acyl-carrier protein] + proton + Nicotinamide adenine dinucleotide phosphate - reduced ⇌ R-3-hydroxypalmitoyl-[acyl-carrier protein] + Nicotinamide adenine dinucleotide phosphate  (cytosol)
   Genes: 0000000.0.peg.1374 [g8] or (0000000.0.peg.1691 [g9] and 0000000.0.peg.6072 [g10] and 0000000.0.peg.6074 [g11]) or 0000000.0.peg.2543 [g12] or 0000000.0.peg.3000 [g13] or (0000000.0.peg.3096 [g14] and 0000000.0.peg.3100 [g15]) or 0000000.0.peg.4056 [g16] or 0000000.0.peg.4258 [g17] or (0000000.0.peg.431 [g18] and 0000000.0.peg.4542 [g19]) or 0000000.0.peg.4948 [g20]

15. 3-hydroxyacyl-[acyl-carrier-protein] dehydratase (n-C16:0), EC 4.2.1.59
   R-3-hydroxypalmitoyl-[acyl-carrier protein] → Water + trans-Hexadec-2-enoyl-[acyl-carrier protein]  (cytosol)
   Genes: 0000000.0.peg.1688 [g6]

16. 3-oxoacyl-[acyl-carrier-protein] synthase (n-C18:0), EC 2.3.1.41
   proton + Malonyl-[acyl-carrier protein] + Palmitoyl-ACP (n-C16:0ACP) → 3-Oxooctadecanoyl-[acyl-carrier protein] + acyl carrier protein + carbon dioxide  (cytosol)
   Genes: 0000000.0.peg.1690 [g21] and 0000000.0.peg.1695 [g22]

17. 3-oxoacyl-[acyl-carrier-protein] reductase (n-C18:0), EC 1.1.1.100
   3-Oxooctadecanoyl-[acyl-carrier protein] + proton + Nicotinamide adenine dinucleotide phosphate - reduced ⇌ (R)-3-Hydroxyoctadecanoyl-[acyl-carrier protein] + Nicotinamide adenine dinucleotide phosphate  (cytosol)
   Genes: 0000000.0.peg.1374 [g8] or (0000000.0.peg.1691 [g9] and 0000000.0.peg.6072 [g10] and 0000000.0.peg.6074 [g11]) or 0000000.0.peg.2543 [g12] or 0000000.0.peg.3000 [g13] or (0000000.0.peg.3096 [g14] and 0000000.0.peg.3100 [g15]) or 0000000.0.peg.4056 [g16] or 0000000.0.peg.4258 [g17] or (0000000.0.peg.431 [g18] and 0000000.0.peg.4542 [g19]) or 0000000.0.peg.4948 [g20]

18. 3-hydroxyacyl-[acyl-carrier-protein] dehydratase (n-C18:0), EC 4.2.1.59
   (R)-3-Hydroxyoctadecanoyl-[acyl-carrier protein] → Water + trans-octadec-2-enoyl-[acyl-carrier protein]  (cytosol)
   Genes: 0000000.0.peg.1688 [g6]

19. 3-oxoacyl-[acyl-carrier-protein] synthase (n-C6:0), EC 2.3.1.41
   Butyryl-ACP (n-C4:0ACP) + proton + Malonyl-[acyl-carrier protein] → 3-Oxohexanoyl-[acyl-carrier protein] + acyl carrier protein + carbon dioxide  (cytosol)
   Genes: 0000000.0.peg.1690 [g21] and 0000000.0.peg.1695 [g22]

20. 3-oxoacyl-[acyl-carrier-protein] reductase (n-C6:0), EC 1.1.1.100
   3-Oxohexanoyl-[acyl-carrier protein] + proton + Nicotinamide adenine dinucleotide phosphate - reduced ⇌ (R)-3-Hydroxyhexanoyl-[acyl-carrier protein] + Nicotinamide adenine dinucleotide phosphate  (cytosol)
   Genes: 0000000.0.peg.1374 [g8] or (0000000.0.peg.1691 [g9] and 0000000.0.peg.6072 [g10] and 0000000.0.peg.6074 [g11]) or 0000000.0.peg.2543 [g12] or 0000000.0.peg.3000 [g13] or (0000000.0.peg.3096 [g14] and 0000000.0.peg.3100 [g15]) or 0000000.0.peg.4056 [g16] or 0000000.0.peg.4258 [g17] or (0000000.0.peg.431 [g18] and 0000000.0.peg.4542 [g19]) or 0000000.0.peg.4948 [g20]

21. 3-hydroxyacyl-[acyl-carrier-protein] dehydratase (n-C6:0), EC 4.2.1.59
   (R)-3-Hydroxyhexanoyl-[acyl-carrier protein] → Water + trans-Hex-2-enoyl-[acyl-carrier protein]  (cytosol)
   Genes: 0000000.0.peg.1688 [g6]

22. 3-oxoacyl-[acyl-carrier-protein] synthase (n-C8:0), EC 2.3.1.41
   proton + Hexanoyl-ACP (n-C6:0ACP) + Malonyl-[acyl-carrier protein] → 3-Oxooctanoyl-[acyl-carrier protein] + acyl carrier protein + carbon dioxide  (cytosol)
   Genes: 0000000.0.peg.1690 [g21] and 0000000.0.peg.1695 [g22]

23. 3-oxoacyl-[acyl-carrier-protein] reductase (n-C8:0), EC 1.1.1.100
   3-Oxooctanoyl-[acyl-carrier protein] + proton + Nicotinamide adenine dinucleotide phosphate - reduced ⇌ (R)-3-Hydroxyoctanoyl-[acyl-carrier protein] + Nicotinamide adenine dinucleotide phosphate  (cytosol)
   Genes: 0000000.0.peg.1374 [g8] or (0000000.0.peg.1691 [g9] and 0000000.0.peg.6072 [g10] and 0000000.0.peg.6074 [g11]) or 0000000.0.peg.2543 [g12] or 0000000.0.peg.3000 [g13] or (0000000.0.peg.3096 [g14] and 0000000.0.peg.3100 [g15]) or 0000000.0.peg.4056 [g16] or 0000000.0.peg.4258 [g17] or (0000000.0.peg.431 [g18] and 0000000.0.peg.4542 [g19]) or 0000000.0.peg.4948 [g20]

24. 3-hydroxyacyl-[acyl-carrier-protein] dehydratase (n-C8:0), EC 4.2.1.59
   (R)-3-Hydroxyoctanoyl-[acyl-carrier protein] → Water + trans-Oct-2-enoyl-[acyl-carrier protein]  (cytosol)
   Genes: 0000000.0.peg.1688 [g6]

25. glucosamine-1-phosphate N-acetyltransferase, EC 2.3.1.157
   Acetyl-CoA + D-Glucosamine 1-phosphate → N-Acetyl-D-glucosamine 1-phosphate + Coenzyme A + proton  (cytosol)
   Genes: 411902.9.peg.2642 [g568]

26. UDP-N-acetylglucosamine diphosphorylase, EC 2.7.7.23
   N-Acetyl-D-glucosamine 1-phosphate + proton + UTP → Diphosphate + UDP-N-acetyl-alpha-D-glucosamine(2-)  (cytosol)
   Genes: 411902.9.peg.2642 [g568]

27. UDP-N-acetylglucosamine 2-epimerase, EC 5.1.3.14
   UDP-N-acetyl-alpha-D-glucosamine(2-) ⇌ UDP-N-acetyl-D-mannosamine  (cytosol)
   Genes: 0000000.0.peg.1274 [g1174]

28. UDP-N-acetylglucosamine-N-acetylmuramyl-(pentapeptide)pyrophosphoryl-undecaprenol N-acetylglucosamine transferase, EC 2.4.1.227
   UDP-N-acetyl-alpha-D-glucosamine(2-) + Undecaprenyl-diphospho-N-acetylmuramoyl-L-alanyl-D-glutamyl-meso-2,6-diaminopimeloyl-D-alanyl-D-alanine → proton + Undecaprenyl-diphospho-N-acetylmuramoyl-(N-acetylglucosamine)-L-ala-D-glu-meso-2,6-diaminopimeloyl-D-ala-D-ala + UDP  (cytosol)
   Genes: 0000000.0.peg.903 [g1180]

29. glucose-1-phosphate thymidylyltransferase, EC 2.7.7.24
   dTTP + D-Glucose 1-phosphate + proton → dTDP-glucose(2-) + Diphosphate  (cytosol)
   Genes: 0000000.0.peg.4206 [g570]

30. dTDPglucose 4,6-dehydratase, EC 4.2.1.46
   dTDP-glucose(2-) → dTDP-4-dehydro-6-deoxy-alpha-D-glucose(2-) + Water  (cytosol)
   Genes: 0000000.0.peg.2538 [g1129] or 0000000.0.peg.4207 [g1130]

31. dTDP-4-dehydrorhamnose 3,5-epimerase, EC 5.1.3.13
   dTDP-4-dehydro-6-deoxy-alpha-D-glucose(2-) → dTDP-4-dehydro-6-deoxy-L-mannose(2-)  (cytosol)
   Genes: 0000000.0.peg.4239 [g1124]

32. glutamine-fructose-6-phosphate transaminase, EC 2.6.1.16
   D-Fructose 6-phosphate + L-glutamine → D-Glucosamine 6-phosphate + L-glutamate(1-)  (cytosol)
   Genes: 411902.9.peg.3253 [g621] or 411902.9.peg.4113 [g622] or 411902.9.peg.4864 [g623]

33. phosphoglucosamine mutase, EC 5.4.2.10
   D-Glucosamine 1-phosphate ⇌ D-Glucosamine 6-phosphate  (cytosol)
   Genes: 411902.9.peg.4209 [g981]

34. glutamate racemase, EC 5.1.1.3
   D-Glutamate ⇌ L-glutamate(1-)  (cytosol)
   Genes: 411902.9.peg.3675 [g660]

35. mannose-1-phosphate guanylyltransferase (GDP), EC 2.7.7.22
   GDP + proton + D-Mannose 1-phosphate → GDP-alpha-D-mannose(2-) + hydrogenphosphate  (cytosol)
   Genes: 0000000.0.peg.1396 [g848]

36. myo-inositol 1-phosphatase, EC 3.1.3.25
   Water + 1D-myo-inositol 1-phosphate(2-) → myo-inositol + hydrogenphosphate  (cytosol)
   Genes: 0000000.0.peg.5103 [g876]

37. UDP-N-acetylenolpyruvoylglucosamine reductase, EC 1.1.1.158
   proton + Nicotinamide adenine dinucleotide phosphate - reduced + UDP-N-acetyl-3-O-(1-carboxyvinyl)-D-glucosamine → Nicotinamide adenine dinucleotide phosphate + UDP-N-acetylmuramate  (cytosol)
   Genes: 0000000.0.peg.4027 [g1184]

38. UDP-N-acetylmuramoyl-L-alanine synthetase, EC 6.3.2.8
   L-alanine + ATP + UDP-N-acetylmuramate → ADP + proton + hydrogenphosphate + UDP-N-acetylmuramoyl-L-alanine  (cytosol)
   Genes: 0000000.0.peg.2084 [g1183]

39. UDP-N-acetylmuramoyl-L-alanyl-D-glutamate synthetase, EC 6.3.2.9
   ATP + D-Glutamate + UDP-N-acetylmuramoyl-L-alanine → ADP + proton + hydrogenphosphate + UDP-N-acetylmuramoyl-L-alanyl-D-glutamate  (cytosol)
   Genes: 0000000.0.peg.1660 [g1181] or 0000000.0.peg.748 [g1182]

40. UDP-N-acetylmuramoyl-L-alanyl-D-glutamyl-meso-2,6-diaminopimelate synthetase, EC 6.3.2.13
   meso-2,6-Diaminoheptanedioate + ATP + UDP-N-acetylmuramoyl-L-alanyl-D-glutamate → ADP + proton + hydrogenphosphate + UDP-N-acetylmuramoyl-L-alanyl-D-gamma-glutamyl-meso-2,6-diaminopimelate  (cytosol)
   Genes: 0000000.0.peg.3946 [g1173]

41. UDP-N-acetylmuramoyl-L-alanyl-D-glutamyl-meso-2,6-diaminopimeloyl-D-alanyl-D-alanine synthetase, EC 6.3.2.15
   D-Alanyl-D-alanine + ATP + UDP-N-acetylmuramoyl-L-alanyl-D-gamma-glutamyl-meso-2,6-diaminopimelate → ADP + proton + hydrogenphosphate + UDP-N-acetylmuramoyl-L-alanyl-D-glutamyl-meso-2,6-diaminopimeloyl-D-alanyl-D-alanine  (cytosol)
   Genes: 0000000.0.peg.3945 [g1189]

42. phospho-N-acetylmuramoyl-pentapeptide-transferase (meso-2,6-diaminopimelate), EC 2.7.8.13
   Undecaprenyl phosphate + UDP-N-acetylmuramoyl-L-alanyl-D-glutamyl-meso-2,6-diaminopimeloyl-D-alanyl-D-alanine → Undecaprenyl-diphospho-N-acetylmuramoyl-L-alanyl-D-glutamyl-meso-2,6-diaminopimeloyl-D-alanyl-D-alanine + UMP  (cytosol)
   Genes: 0000000.0.peg.749 [g954]

43. undecaprenyl-diphosphatase, EC 3.6.1.27
   Water + Undecaprenyl diphosphate → proton + hydrogenphosphate + Undecaprenyl phosphate  (cytosol)
   Genes: 0000000.0.peg.2878 [g1185]

44. UDPgalactopyranose mutase, EC 5.4.99.9
   UDP-D-galactose(2-) → UDP-D-galacto-1,4-furanose  (cytosol)
   Genes: 0000000.0.peg.4224 [g1186]